Bl_obeum_A2162 (cumbof/muODE): ammonia assimilation cycle II
Organism: an organism or community that the file does not name
4 reactions and 2 genes.

1. L-Glutamate:NADP+ oxidoreductase (deaminating) (rxn00184_c0), EC 1.4.1.3
   H2O + NADP + L-Glutamate ⇌ H+ + NADPH + NH3 + 2-Oxoglutarate  (cytosol)
   Genes: NZ_DS483518_1_281

2. L-Glutamate:ammonia ligase (ADP-forming) (rxn00187_c0), EC 6.3.1.2
   ATP + NH3 + L-Glutamate → H+ + ADP + Phosphate + L-Glutamine  (cytosol)
   Genes: NZ_DS483518_1_282

3. glutamine synthetase, putative (rxn31278_c0), EC 6.3.1.2
   ATP + NH3 + Undecaprenyl-diphospho-N-acetylmuramoyl-(N-acetylglucosamine)-L-alanyl-D-glutamyl-L-lysyl-D-alanyl-D-alanine → H+ + ADP + Phosphate + Undecaprenyl-diphospho-N-acetylmuramoyl-(N-acetylglucosamine)-L-alanyl-D-glutaminyl-L-lysyl-D-alanyl-D-alanine  (cytosol)
   Genes: NZ_DS483518_1_282

4. glutamine synthetase, putative (rxn31279_c0), EC 6.3.1.2
   ATP + NH3 + Undecaprenyl-diphospho-N-acetylmuramoyl--N-acetylglucosamine-L-ala-D-glu-meso-2-6-diaminopimeloyl-D-ala-D-ala → H+ + ADP + Phosphate + Undecaprenyl-diphospho-N-acetylmuramoyl-(N-acetylglucosamine)-L-alanyl-D-glutaminyl-meso-2,6-diaminopimeloyl-D-alanyl-D-alanine  (cytosol)
   Genes: NZ_DS483518_1_282